Styrene degradation in Streptococcus mutans serotype c (strain NN2025)
Subsystem of Path2Models BMID000000141910, a genome-scale metabolic model of Streptococcus mutans serotype c (strain NN2025). It holds 2 reactions and 3 genes.
The model assigns no subsystems; reactions are grouped by the KEGG pathway of their KEGG reaction, so a group may be only a fragment of its pathway. Arrows are two-way because the pipeline did not curate directions.

reaction | equation | compartment | EC | gene rule | PMID
MNXR706_i: 2-phenylacetamide amidohydrolase | H(+) + H2O + 2-phenylacetamide <-> H(+) + NH4(+) + phenylacetate | intracellular | 3.5.1.4 | SmuNN2025_0835 | -
MNXR55043_i: R05551 | H2O + acrylamide <-> acrylate + NH4(+) | intracellular | 3.5.1.4, 3.5.1.49 | SmuNN2025_0835 or MetaCyc_GH9C_889_MONOMER or MetaCyc_GH9C_1705_MONOMER | -